One subsystem of Lactobacillus xiangfangensis strain LMG 26013 (Tjmoutinho/Lactobacillus), a genome-scale metabolic model of Lactiplantibacillus xiangfangensis: 4 reactions and 3 genes.
The model file names no subsystems; reactions are grouped by the subsystem or pathway that their identifiers have in BiGG, VMH, KEGG or MetaCyc, so a group may be only a fragment of its pathway.

reaction | equation | compartment | EC | gene rule | PMID
(R)-Glycerate:NAD+ oxidoreductase | NAD + Glycerate <=> NADH + H+ + Tartronate semialdehyde | cytosol | 1.1.1.60 | 942150_._3_._peg_._1577 or 942150_._3_._peg_._1577 | -
(R)-Glycerate:NADP+ oxidoreductase | NADP + Glycerate <=> NADPH + H+ + Tartronate semialdehyde | cytosol | 1.1.1.60 | 942150_._3_._peg_._1577 or 942150_._3_._peg_._1577 | -
glycine synthase | NAD + Glycine + Tetrahydrofolate <=> NADH + CO2 + NH3 + 5-10-Methylenetetrahydrofolate | cytosol | 1.4.4.2, 1.8.1.4, 2.1.2.10 | 942150_._3_._peg_._991 | -
hydroxypyruvate carboxy-lyase (glycolaldehyde-forming) | H+ + Hydroxypyruvate <=> CO2 + Glycolaldehyde | cytosol | 4.1.1.40 | 942150_._3_._peg_._2918 | -

Subsystem: Glyoxylate and dicarboxylate metabolism